Amino sugar and nucleotide sugar metabolism in Pseudomonas aeruginosa
Subsystem of Pseudomonas_aeruginosa_X78812_SEED_model (liaochen1988/Source_code_for_Pseudomonas_Metabolomics_Paper), a genome-scale metabolic model of Pseudomonas aeruginosa. It holds 10 reactions and 11 genes.
The model file names no subsystems; reactions are grouped by the subsystem or pathway that their identifiers have in BiGG, VMH, KEGG or MetaCyc, so a group may be only a fragment of its pathway.

- CDP-glucose => H2O + CDP-4-dehydro-6-deoxy-D-glucose in the cytosol_0. CDPglucose 4,6-hydro-lyase (EC 4.2.1.45), encoded by fig|287.6638.peg.5432.
- H2O + N-Acetyl-D-glucosamine 6-phosphate <=> Acetate + D-Glucosamine phosphate in the cytosol_0. N-Acetyl-D-glucosamine-6-phosphate amidohydrolase (EC 3.5.1.25), encoded by fig|287.6638.peg.1257.
- H2O + D-Glucosamine phosphate => NH3 + D-fructose-6-phosphate in the cytosol_0. D glucosamine 6 phosphate aminohydrolase ketol isomerizing (EC 3.5.99.6), encoded by fig|287.6638.peg.1256.
- D-Glucosamine1-phosphate <=> D-Glucosamine phosphate in the cytosol_0. D-Glucosamine 1-phosphate 1,6-phosphomutase (EC 5.4.2.10), encoded by fig|287.6638.peg.5054.
- N-Acetyl-D-glucosamine 6-phosphate <=> N-Acetylmannosamine 6-phosphate in the cytosol_0. N-Acetyl-D-glucosamine 6-phosphate 2-epimerase (EC 5.1.3.9), encoded by fig|287.6638.peg.3992.
- NADP + UDP-MurNAc <=> NADPH + H+ + UDP-N-acetylglucosamine enolpyruvate in the cytosol_0. UDP-N-acetylmuramate:NADP+ oxidoreductase (EC 1.1.1.158, 1.3.1.98), encoded by fig|287.6638.peg.2045.
- UDP-N-acetylglucosamine + Phosphoenolpyruvate <=> Phosphate + UDP-N-acetylglucosamine enolpyruvate in the cytosol_0. Phosphoenolpyruvate UDP N acetyl D glucosamine 1 carboxyvinyl transferase (EC 2.5.1.7), encoded by fig|287.6638.peg.4717.
- Acetyl-CoA + D-Glucosamine1-phosphate => CoA + H+ + N-Acetyl-D-glucosamine1-phosphate in the cytosol_0. Acetyl-CoA:D-glucosamine-1-phosphate N-acetyltransferase (EC 2.3.1.157), encoded by fig|287.6638.peg.5916 and fig|287.6638.peg.5916.
- UTP + N-Acetyl-D-glucosamine1-phosphate <=> PPi + UDP-N-acetylglucosamine in the cytosol_0. UTP:N-acetyl-alpha-D-glucosamine-1-phosphate uridylyltransferase (EC 2.7.7.23), encoded by fig|287.6638.peg.5916 and fig|287.6638.peg.5916.
- UDP-N-acetylglucosamine <=> UDP-N-acetyl-D-galactosamine in the cytosol_0. UDP-N-acetyl-D-glucosamine 4-epimerase (EC 5.1.3.2, 5.1.3.7), encoded by fig|287.6638.peg.3881 or fig|287.6638.peg.925 or fig|287.6638.peg.1878.